mono-trans, poly-cis decaprenyl phosphate biosynthesis in an organism or community that the file does not name
Subsystem of CH (cumbof/muODE), a genome-scale metabolic model of an organism or community that the file does not name. It holds 4 reactions and 2 genes.

1. Isopentenyl-diphosphate delta3-delta2-isomerase, EC 5.3.3.2
   Isopentenyldiphosphate ⇌ DMAPP  (cytosol)
   KEGG R01123; MetaNetX MNXR100796

2. Dimethylallyl-diphosphate:isopentenyl-diphosphate, EC 2.5.1.1
   Isopentenyldiphosphate + DMAPP ⇌ PPi + H+ + Geranyldiphosphate  (cytosol)
   Genes: CP036523_1_829
   KEGG R01658; MetaNetX MNXR97512

3. Isopentenyl phosphate isomerase, EC 5.3.3.2
   Isopentenyl phosphate ⇌ DMAP  (cytosol)

4. (2Z,6E)-farnesyl-diphosphate:isopentenyl-diphosphate farnesylcistransferase (adding 7 isopentenyl units), EC 2.5.1.86
   7 Isopentenyldiphosphate + (2Z,6E)-Farnesyl diphosphate → 7 PPi + 9 H+ + (2Z,6Z,10Z,14Z,18Z,22Z,26Z,30Z,34E)-Decaprenyl diphosphate  (cytosol)
   Genes: CP036523_1_1323